216816.0 (lanl/friendlyNets): Carbon fixation in photosynthetic organisms
Organism: Bifidobacterium longum
3 reactions and 3 genes.
The model file names no subsystems; reactions are grouped by the subsystem or pathway that their identifiers have in BiGG, VMH, KEGG or MetaCyc, so a group may be only a fragment of its pathway.

- Sedoheptulose 1,7-bisphosphate ⇌ D-Erythrose4-phosphate + Glycerone-phosphate in the cytosol. Sedoheptulose 1,7-bisphosphate D-glyceraldehyde-3-phosphate-lyase (EC 4.1.2.-, 4.1.2.13), encoded by SDO29375.1.
- D-fructose-6-phosphate + Glyceraldehyde3-phosphate ⇌ D-Xylulose5-phosphate + D-Erythrose4-phosphate in the cytosol. D-Fructose 6-phosphate:D-glyceraldehyde-3-phosphate glycolaldehyde transferase (EC 2.2.1.1), encoded by SDO48151.1.
- Phosphate + D-fructose-6-phosphate → H2O + Acetylphosphate + D-Erythrose4-phosphate in the cytosol. D-fructose-6-phosphate D-erythrose-4-phosphate-lyase (adding phosphate; acetyl-phosphate-forming) (EC 4.1.2.22), encoded by SDO55163.1.